Path2Models BMID000000141773: Polycyclic aromatic hydrocarbon degradation
Organism: Leifsonia xyli subsp. xyli (strain CTCB07)
3 reactions and 1 gene.
The model assigns no subsystems; reactions are grouped by the KEGG pathway of their KEGG reaction, so a group may be only a fragment of its pathway. Arrows are two-way because the pipeline did not curate directions.

reaction | equation | compartment | EC | gene rule | PMID
R05657 | 1-phenanthrol + CH3-R <-> L-argininium(1+) + 1-methoxyphenanthrene | intracellular | 2.1.1.- | Lxx11880 | -
R09180 | CH3-R + 1-Hydroxy-6-methoxypyrene <-> 1,6-Dimethoxypyrene + L-argininium(1+) | intracellular | 2.1.1.- | Lxx11880 | -
R09177 | H(+) + S-adenosyl-L-homocysteine + 1-Methoxypyrene <-> S-adenosyl-L-methionine + 1-Hydroxypyrene | intracellular | 2.1.1.- | Lxx11880 | -